One subsystem of AGORA 1.03 Phascolarctobacterium succinatutens YIT 12067, a genome-scale metabolic model of Phascolarctobacterium succinatutens YIT 12067: 6 reactions and 12 genes.

reaction | equation | compartment | EC | gene rule | PMID
glutamate racemase | D-Glutamate <=> L-glutamate(1-) | cytosol | 5.1.1.3 | 626939.3.peg.1874 | -
Glutamine Synthetase | ATP + L-glutamate(1-) + Ammonium => ADP + L-glutamine + H+ + phosphate | cytosol | 6.3.1.2 | 626939.3.peg.1188 or 626939.3.peg.57 | -
L-Glutamate:NADP+ oxidoreductase (transaminating) | 2 L-glutamate(1-) + NADP+ <=> 2-Oxoglutarate + L-glutamine + H+ + NADPH | cytosol | - | 626939.3.peg.1779 or 626939.3.peg.406 or (626939.3.peg.656 and 626939.3.peg.870 and 626939.3.peg.871 and 626939.3.peg.872 and 626939.3.peg.873 and 626939.3.peg.874) | -
glutamate dehydrogenase (NADP) | L-glutamate(1-) + H2O + NADP+ <=> 2-Oxoglutarate + H+ + NADPH + Ammonium | cytosol | 1.4.1.13, 1.4.1.3, 1.4.1.4 | 626939.3.peg.1077 | -
glutamate synthase (NADPH) | 2-Oxoglutarate + L-glutamine + H+ + NADPH => 2 L-glutamate(1-) + NADP+ | cytosol | 1.4.1.13 | (626939.3.peg.1779 or 626939.3.peg.406 or 626939.3.peg.656 or (626939.3.peg.870 and 626939.3.peg.871)) or (626939.3.peg.872 and 626939.3.peg.873 and 626939.3.peg.874) | -
glutamate dehydrogenase (NAD) | L-glutamate(1-) + H2O + NAD+ => 2-Oxoglutarate + H+ + NADH + Ammonium | cytosol | 1.4.1.2, 1.4.1.3, 1.4.1.4 | 626939.3.peg.1077 | -

Genes: 626939.3.peg.1188, 626939.3.peg.57, 626939.3.peg.1077, 626939.3.peg.1779, 626939.3.peg.406, 626939.3.peg.656, 626939.3.peg.870, 626939.3.peg.871, 626939.3.peg.872, 626939.3.peg.873, 626939.3.peg.874, 626939.3.peg.1874

Subsystem: Glutamate metabolism